Citric acid cycle in Escherichia coli KTE50
Subsystem of AGORA2 Escherichia coli KTE50, a genome-scale metabolic model of Escherichia coli KTE50, version 2.01. It holds 26 reactions and 40 genes.

- Citrate <=> cis-Aconitate + Water in the cytosol. aconitase (half-reaction A, Citrate hydro-lyase) (EC 4.2.1.3), encoded by A1S9_RS14525 or (A1S9_RS08465 and A1S9_RS08465).
- cis-Aconitate + Water <=> Isocitrate in the cytosol. aconitase (half-reaction B, Isocitrate hydro-lyase) (EC 4.2.1.3), encoded by A1S9_RS14525 or (A1S9_RS08465 and A1S9_RS08465).
- Isocitrate + Nicotinamide adenine dinucleotide => 2-Oxoglutarate + Carbon dioxide + Nicotinamide adenine dinucleotide - reduced in the cytosol. isocitrate dehydrogenase NAD irreversible, no gene assigned.
- 2-Oxoglutarate + proton + Thiamine diphosphate => 3-Carboxy-1-hydroxypropyl-ThPP + Carbon dioxide in the cytosol. 2-oxoglutarate dehydrogenase (EC 1.2.4.2), encoded by 1182657.3.1775_13.peg or 1182657.3.2420_11.peg or 1182657.3.2421_12.peg.
- 3-Carboxy-1-hydroxypropyl-ThPP + lipoamide <=> S-Succinyldihydrolipoamide + Thiamine diphosphate in the cytosol. 3-Carboxy-1-hydroxypropyl-ThPP:lipoamide (EC 1.2.4.2), encoded by 1182657.3.1775_13.peg or 1182657.3.2420_11.peg or 1182657.3.2421_12.peg.
- Isocitrate + Nicotinamide adenine dinucleotide phosphate => 2-Oxoglutarate + Carbon dioxide + Nicotinamide adenine dinucleotide phosphate - reduced in the cytosol. Isocitrate Dehydrogenase (NADP) (EC 1.1.1.42), encoded by 1182657.3.2864_7.peg.
- Isocitrate => glyoxylate + Succinate in the cytosol. Isocitrate lyase (EC 4.1.3.1), encoded by 1182657.3.1207_41.peg.
- Flavin adenine dinucleotide oxidized + Succinate => Flavin adenine dinucleotide reduced + Fumarate in the cytosol. succinate dehydrogenase, no gene assigned.
- Fumarate + Menaquinol 8 => Menaquinone 8 + Succinate in the cytosol. fumarate reductase (EC 1.3.99.1), encoded by 1182657.3.1362_26.peg or 1182657.3.1363_24.peg.
- L-malate + Menaquinone 8 => Menaquinol 8 + Oxaloacetate in the cytosol. Malate dehydrogenase (menaquinone 8 as acceptor) (EC 1.1.5.4), encoded by 1182657.3.4084_40.peg.
- L-malate + Nicotinamide adenine dinucleotide <=> proton + Nicotinamide adenine dinucleotide - reduced + Oxaloacetate in the cytosol. Malate Dehydrogenase (EC 1.1.1.299, 1.1.1.37), encoded by 1182657.3.2504_38.peg or 1182657.3.415_38.peg.
- ITP(3-) + Oxaloacetate => Carbon dioxide + IDP(3-) + Phosphoenolpyruvate in the cytosol. ITP oxaloacetate carboxy lyase adding ITP phosphoenolpyruvate forming, irreversible, encoded by WP_000050153.1 or A1S9_RS19045.
- Citrate + Coenzyme A + proton <=> Acetyl-CoA + Water + Oxaloacetate in the cytosol. Oxaloacetate synthase, reversible (EC 2.3.3.1, 2.3.3.3, 4.1.3.7), encoded by 1182657.3.2414.peg.
- ATP + Oxaloacetate => ADP + Carbon dioxide + Phosphoenolpyruvate in the cytosol. phosphoenolpyruvate carboxykinase (EC 4.1.1.49), encoded by A1S9_RS20335.
- Menaquinone 8 + Succinate => Fumarate + Menaquinol 8 in the cytosol. succinate dehydrogenase (irreversible) (menaquinone8), encoded by 1182657.3.2416_29.peg or 1182657.3.2417_33.peg or 1182657.3.2418_27.peg.
- 2-Demethylmenaquinol 8 + Fumarate => 2-Demethylmenaquinone 8 + Succinate in the cytosol. fumarate reductase (EC 1.3.99.1), encoded by 1182657.3.1362_26.peg or 1182657.3.1363_24.peg.
- Ubiquinone-8 + Succinate => Fumarate + Ubiquinol-8 in the cytosol. succinate dehydrogenase (irreversible) (EC 1.3.5.2), encoded by 1182657.3.2416_29.peg or 1182657.3.2417_33.peg or 1182657.3.2418_27.peg.
- Fumarate + Ubiquinol-8 => Ubiquinone-8 + Succinate in the cytosol. fumarate reductase (EC 1.3.99.1), no gene assigned.
- ATP + Coenzyme A + Succinate <=> ADP + hydrogenphosphate + Succinyl-CoA in the cytosol. succinyl-CoA synthetase (ADP-forming) (EC 6.2.1.5), encoded by 1182657.3.2422_21.peg or 1182657.3.2423_20.peg.
- dihydrolipoamide + Succinyl-CoA => S-Succinyldihydrolipoamide + Coenzyme A in the cytosol. succinyl-CoA:enzyme N6-(dihydrolipoyl)lysine S-succinyltransferase, irreversible, encoded by 1182657.3.1775_13.peg or 1182657.3.2420_11.peg or 1182657.3.2421_12.peg.
- Fumarate + Water <=> L-malate in the cytosol. Fumarase (EC 4.2.1.2), encoded by 1182657.3.1330_35.peg or 1182657.3.1348_36.peg or 1182657.3.2427_37.peg or 1182657.3.3459_36.peg or 1182657.3.3460_34.peg.
- Flavin adenine dinucleotide oxidized + L-malate => Flavin adenine dinucleotide reduced + Oxaloacetate in the cytosol. (S)-Malate:FAD oxidoreductase, irreversible, encoded by A1S9_RS03660 or WP_001587236.1.
- L-malate + Ubiquinone-8 => Oxaloacetate + Ubiquinol-8 in the cytosol. Malate dehydrogenase (ubiquinone 8 as acceptor) (EC 1.1.5.4), encoded by 1182657.3.4084_40.peg.
- L-malate + Nicotinamide adenine dinucleotide => Carbon dioxide + Nicotinamide adenine dinucleotide - reduced + Pyruvate in the cytosol. malic enzyme (NAD) (EC 1.1.1.38), encoded by WP_000433464.1 or A1S9_RS07430.
- Citrate => Acetate + Oxaloacetate in the cytosol. Citrate Lyase (EC 4.1.3.6), encoded by A1S9_RS11905 or A1S9_RS11910 or A1S9_RS11900.
- Flavin adenine dinucleotide reduced + Ubiquinone-8 <=> Flavin adenine dinucleotide oxidized + Ubiquinol-8 in the cytosol. succinate dehyrdogenase (EC 1.3.99.1), encoded by ((A1S9_RS16365 or WP_001586813.1 or A1S9_RS11450) and (A1S9_RS16370 or A1S9_RS11445)) or A1S9_RS11460 or A1S9_RS11455.

Genes: 1182657.3.1775_13.peg, 1182657.3.2420_11.peg, 1182657.3.2421_12.peg, A1S9_RS14525, A1S9_RS08465, A1S9_RS11905, A1S9_RS11910, A1S9_RS11900, 1182657.3.1362_26.peg, 1182657.3.1363_24.peg, 1182657.3.1330_35.peg, 1182657.3.1348_36.peg, 1182657.3.2427_37.peg, 1182657.3.3459_36.peg, 1182657.3.3460_34.peg, 1182657.3.2864_7.peg, 1182657.3.1207_41.peg, A1S9_RS03660, WP_001587236.1, 1182657.3.2504_38.peg, 1182657.3.415_38.peg, 1182657.3.4084_40.peg, WP_000433464.1, A1S9_RS07430, WP_000050153.1, A1S9_RS19045, 1182657.3.2414.peg, A1S9_RS20335, A1S9_RS16365, WP_001586813.1, A1S9_RS11450, A1S9_RS16370, A1S9_RS11445, A1S9_RS11460, A1S9_RS11455, 1182657.3.2416_29.peg, 1182657.3.2417_33.peg, 1182657.3.2418_27.peg, 1182657.3.2422_21.peg, 1182657.3.2423_20.peg